Valine, leucine and isoleucine degradation in an organism or community that the file does not name
Subsystem of HOT1A3_6OrMore_gapfill_model_SEED_model (wosnat/HOT1A3-model), a genome-scale metabolic model of an organism or community that the file does not name. It holds 3 reactions and 1 gene.
The model file names no subsystems; reactions are grouped by the subsystem or pathway that their identifiers have in BiGG, VMH, KEGG or MetaCyc, so a group may be only a fragment of its pathway.

1. L-Isoleucine:2-oxoglutarate aminotransferase, EC 2.6.1.42
   2-Oxoglutarate + L-Isoleucine ⇌ L-Glutamate + 3MOP  (cytosol_0)
   Genes: ACZ81_RS01625

2. L-Valine:2-oxoglutarate aminotransferase, EC 2.6.1.42, 2.6.1.6
   2-Oxoglutarate + L-Valine ⇌ L-Glutamate + 3-Methyl-2-oxobutanoate  (cytosol_0)
   Genes: ACZ81_RS01625

3. L-Leucine:2-oxoglutarate aminotransferase, EC 2.6.1.42, 2.6.1.6, 2.6.1.67
   2-Oxoglutarate + L-Leucine ⇌ L-Glutamate + 4MOP  (cytosol_0)
   Genes: ACZ81_RS01625